Path2Models BMID000000141238: Lysine biosynthesis
Organism: Bacillus cereus subsp. cytotoxis (strain NVH 391-98)
18 reactions and 30 genes.
The model assigns no subsystems; reactions are grouped by the KEGG pathway of their KEGG reaction, so a group may be only a fragment of its pathway. Arrows are two-way because the pipeline did not curate directions.

reaction | equation | compartment | EC | gene rule | PMID
ATP:L-aspartate 4-phosphotransferase | ATP + L-aspartate(1-) <-> 4-phosphonato-L-aspartic acid(2-) + ADP | intracellular | 2.7.2.4 | BCER98_RS07535 or dapG or MetaCyc_GH2A_1543_MONOMER or MetaCyc_GH2A_2560_MONOMER | -
L-Aspartate-4-semialdehyde:NADP+ oxidoreductase (phosphorylating) | H(+) + 4-phosphonato-L-aspartic acid(2-) + NADPH <-> L-aspartate 4-semialdehyde + NADP(+) + phosphate | intracellular | 1.2.1.11 | asd or MetaCyc_GH2A_2561_MONOMER | -
L-Homoserine:NAD+ oxidoreductase | H(+) + NADH(2-) + L-aspartate 4-semialdehyde <-> L-homoserine zwitterion + NAD(+) | intracellular | 1.1.1.3 | BCER98_RS07845 or BCER98_RS19750 | -
L-homoserine:NADP+ oxidoreductase | H(+) + L-aspartate 4-semialdehyde + NADPH <-> L-homoserine zwitterion + NADP(+) | intracellular | 1.1.1.3 | BCER98_RS07845 or BCER98_RS19750 or MetaCyc_GH2A_1609_MONOMER or MetaCyc_GH2A_4057_MONOMER | -
2,3,4,5-Tetrahydrodipicolinate:NADP+ oxidoreductase | H(+) + NADPH + (S)-2,3-dihydrodipicolinate <-> (S)-2,3,4,5-tetrahydrodipicolinate(2-) + NADP(+) | intracellular | 1.3.1.26 | dapB | -
LysW-gamma-L-alpha-aminoadipate 6-semialdehyde:NADP+ 6-oxidoreductase (phosphorylating) | H(+) + LysW-gamma-L-alpha-aminoadipyl 6-phosphate + NADPH <-> 2 H(+) + LysW-gamma-L-alpha-aminoadipate 6-semialdehyde + NADP(+) + phosphate | intracellular | 1.2.1.- | qoxD | -
2,3,4,5-Tetrahydrodipicolinate:NAD+ oxidoreductase | H(+) + NADH(2-) + (S)-2,3-dihydrodipicolinate <-> (S)-2,3,4,5-tetrahydrodipicolinate(2-) + NAD(+) | intracellular | 1.3.1.26 | dapB | -
Acetyl-CoA:L-2,3,4,5-tetrahydrodipicolinate N2-acetyltransferase | H2O + acetyl-CoA(4-) + (S)-2,3,4,5-tetrahydrodipicolinate(2-) <-> CoA + (S)-2-acetamido-6-oxopimelate(2-) | intracellular | 2.3.1.89 | dapD | -
R04467 | (S)-2-acetamido-6-oxopimelate(2-) + L-glutamate <-> N-acetyl-LL-2,6-diaminopimelate(1-) + 2-oxoglutarate | intracellular | 2.6.1.- | BCER98_RS13710 | -
N6-Acetyl-LL-2,6-diaminoheptanedioate amidohydrolase | acetate + (2S,6S)-2,6-diaminopimelic acid dizwitterion <-> N-acetyl-LL-2,6-diaminopimelate(1-) + H2O | intracellular | 3.5.1.47 | BCER98_RS13570 | -
R04336 | H(+) + H2O + (S)-2,3,4,5-tetrahydrodipicolinate(2-) <-> (S)-2-amino-6-oxopimelate | intracellular | 3.5.99.- | - | -
L-aspartate-4-semialdehyde hydro-lyase [adding pyruvate and cyclizing; (2S,4S)-4-hydroxy-2,3,4,5-tetrahydrodipicolinate-forming] | pyruvate + L-aspartate 4-semialdehyde <-> H(+) + H2O + (4S)-4-hydroxy-2,3,4,5-tetrahydro-(2S)-dipicolinate | intracellular | 4.3.3.-, 4.3.3.7 | hpaI or dapA or MetaCyc_GH2A_2470_MONOMER or MetaCyc_GH2A_2559_MONOMER | -
UDP-N-acetylmuramoyl-L-alanyl-D-glutamyl-meso-2,6-diaminoheptanedioate:D-alanyl-D-alanine ligase(ADP-forming) | H(+) + UDP-N-acetylmuramoyl-L-alanyl-D-glutamyl-6-carboxy-L-lysyl-D-alanyl-D-alanine + ADP + phosphate <-> UDP-N-acetylmuramoyl-L-alanyl-D-gamma-glutamyl-meso-2,6-diaminoheptanedioate(4-) + ATP + D-alanyl-D-alanine | intracellular | 6.3.2.10, 6.3.2.15 | BCER98_RS01340 or MetaCyc_GH2A_274_MONOMER | -
UDP-N-acetylmuramoyl-L-alanyl-D-glutamate:(L)-meso-2,6-diaminoheptanedioate gamma-ligase (ADP-forming) | H(+) + UDP-N-acetylmuramoyl-L-alanyl-D-gamma-glutamyl-meso-2,6-diaminoheptanedioate(4-) + ADP + phosphate <-> ATP + meso-2,6-diaminopimelic acid dizwitterion + UDP-N-acetylmuramoyl-L-alanyl-D-glutamate(4-) | intracellular | 6.3.2.13 | BCER98_RS12970 or MetaCyc_GH2A_2672_MONOMER | -
LL-2,6-Diaminoheptanedioate 2-epimerase | (2S,6S)-2,6-diaminopimelic acid dizwitterion <-> meso-2,6-diaminopimelic acid dizwitterion | intracellular | 5.1.1.7 | dapF or MetaCyc_GH2A_3679_MONOMER | -
meso-2,6-diaminoheptanedioate carboxy-lyase (L-lysine-forming) | H(+) + meso-2,6-diaminopimelic acid dizwitterion <-> CO(2) + L-lysinium(1+) | intracellular | 4.1.1.20 | lysA or MetaCyc_GH2A_201_MONOMER or MetaCyc_GH2A_1253_MONOMER | -
N-Succinyl-LL-2,6-diaminoheptanedioate amidohydrolase | succinate(2-) + (2S,6S)-2,6-diaminopimelic acid dizwitterion <-> N-(3-carboxylatopropionyl)-LL-2,6-diaminopimelate(2-) + H2O | intracellular | 3.5.1.18 | pepV | -
2-Hydroxybutane-1,2,4-tricarboxylate hydro-lyase | H2O + but-1-ene-1,2,4-tricarboxylate <-> (2R)-homocitrate | intracellular | 4.2.1.114, 4.2.1.36, 4.2.1.79 | acnA | -

Genes: BCER98_RS07535, dapG, MetaCyc_GH2A_1543_MONOMER, MetaCyc_GH2A_2560_MONOMER, asd, MetaCyc_GH2A_2561_MONOMER, BCER98_RS07845, BCER98_RS19750, MetaCyc_GH2A_1609_MONOMER, MetaCyc_GH2A_4057_MONOMER, BCER98_RS01340, MetaCyc_GH2A_274_MONOMER, hpaI, dapA, MetaCyc_GH2A_2470_MONOMER, MetaCyc_GH2A_2559_MONOMER, dapB, dapD, BCER98_RS13710, BCER98_RS13570, pepV, dapF, MetaCyc_GH2A_3679_MONOMER, lysA, MetaCyc_GH2A_201_MONOMER, MetaCyc_GH2A_1253_MONOMER, BCER98_RS12970, MetaCyc_GH2A_2672_MONOMER, acnA, qoxD